Vitamin B6 metabolism in Pseudomonas fluorescens
Subsystem of Pseudomonas_fluorescens_SBW25_SEED_model (auz107/DS_Lab), a genome-scale metabolic model of Pseudomonas fluorescens. It holds 12 reactions and 11 genes.
The model file names no subsystems; reactions are grouped by the subsystem or pathway that their identifiers have in BiGG, VMH, KEGG or MetaCyc, so a group may be only a fragment of its pathway.

1. ATP:pyridoxal 5'-phosphotransferase, EC 2.7.1.35
   Pyridoxal + ATP <=> Pyridoxal phosphate + ADP  (cytosol_0)
   Genes: kb|g.392.peg.5499

2. ATP:pyridoxal 5'-phosphotransferase, EC 2.7.1.35
   ATP + PM <=> Pyridoxamine phosphate + ADP  (cytosol_0)
   Genes: kb|g.392.peg.5499

3. Pyridoxamine-5'-phosphate:oxygen oxidoreductase (deaminating), EC 1.4.3.5
   H2O + Pyridoxamine phosphate + O2 => Pyridoxal phosphate + NH3 + H2O2  (cytosol_0)
   Genes: kb|g.392.peg.911

4. ATP:pyridoxal 5'-phosphotransferase, EC 2.7.1.35
   ATP + Pyridoxol <=> ADP + Pyridoxine phosphate  (cytosol_0)
   Genes: kb|g.392.peg.5499

5. Pyridoxine 5-phosphate:oxygen oxidoreductase (deaminating), EC 1.4.3.5
   O2 + Pyridoxine phosphate => Pyridoxal phosphate + H2O2  (cytosol_0)
   Genes: kb|g.392.peg.911

6. O-Phospho-4-hydroxy-L-threonine phospho-lyase (adding water), EC 4.2.3.1
   H2O + 4-(Phosphonooxy)-threonine => 4-Hydroxy-L-threonine + H+ + Phosphate  (cytosol_0)
   Genes: kb|g.392.peg.1043 or kb|g.392.peg.4928 or kb|g.392.peg.4476 or kb|g.392.peg.1572

7. D-erythrose 4-phosphate:NAD+ oxidoreductase, EC 1.2.1.72
   D-Erythrose4-phosphate + H2O + NAD => 2 H+ + NADH + 4-Phosphoerythronate  (cytosol_0)
   Genes: kb|g.392.peg.4022

8. 4-phospho-D-erythronate:NAD+ 2-oxidoreductase, EC 1.1.1.290
   NAD + 4-Phosphoerythronate <=> H+ + 2-Oxo-3-hydroxy-4-phosphobutanoate + NADH  (cytosol_0)
   Genes: kb|g.392.peg.857

9. O-Phospho-4-hydroxy-L-threonine:2-oxoglutarate aminotransferase, EC 2.6.1.52
   4-(Phosphonooxy)-threonine + 2-Oxoglutarate <=> 2-Oxo-3-hydroxy-4-phosphobutanoate + L-Glutamate  (cytosol_0)
   Genes: kb|g.392.peg.863

10. NAD-dependent threonine 4-phosphate dehydrogenase, EC 1.1.1.262
   NAD + 4-(Phosphonooxy)-threonine <=> H+ + 2-Amino-3-oxo-4-phosphonooxybutyrate + NADH  (cytosol_0)
   Genes: kb|g.392.peg.5014

11. rxn05116
   H+ + 2-Amino-3-oxo-4-phosphonooxybutyrate => CO2 + 3-Amino-2-oxopropyl phosphate  (cytosol_0)
   Genes: unknown gene

12. pyridoxine 5'-phosphate synthase, EC 2.6.99.2
   1-deoxy-D-xylulose5-phosphate + 3-Amino-2-oxopropyl phosphate => 2 H+ + 2 H2O + Phosphate + Pyridoxine phosphate  (cytosol_0)
   Genes: kb|g.392.peg.629